One subsystem of bin_086 (David-Lee86/min-com-choc), a genome-scale metabolic model of an organism or community that the file does not name: 14 reactions and 2 genes.

1. RXN-13442
   malonyl-CoA + (5Z,8Z,11Z,14Z,17Z)-icosapentaenoyl-CoA + H+ => (5Z,8Z,11Z,14Z,17Z)-3-oxodocosapentaenoyl-CoA + coenzyme A + CO2  (cytosol)

2. RXN-13443
   (5Z,8Z,11Z,14Z,17Z)-3-oxodocosapentaenoyl-CoA + NAD(P)H + H+ => (3R,5Z,8Z,11Z,14Z,17Z)-3-hydroxydocosapentaenoyl-CoA + NAD(P)+  (cytosol)

3. RXN-13444
   (3R,5Z,8Z,11Z,14Z,17Z)-3-hydroxydocosapentaenoyl-CoA => (2E,7Z,10Z,13Z,16Z,19Z)-docosahexaenoyl-CoA + H2O  (cytosol)
   Genes: bin_086_contig5_180996_181799_-

4. RXN-13445
   (2E,7Z,10Z,13Z,16Z,19Z)-docosahexaenoyl-CoA + a reduced two electron carrier => (7Z,10Z,13Z,16Z,19Z)-docosapentaenoyl-CoA + an oxidized electron carrier  (cytosol)

5. RXN-16082
   malonyl-CoA + (7Z,10Z,13Z,16Z,19Z)-docosapentaenoyl-CoA + H+ => (9Z,12Z,15Z,18Z,21Z)-3-oxotetracosapentaenoyl-CoA + coenzyme A + CO2  (cytosol)

6. RXN-16129
   (9Z,12Z,15Z,18Z,21Z)-3-oxotetracosapentaenoyl-CoA + NADPH + H+ => (3R,9Z,12Z,15Z,18Z,21Z)-3-hydroxytetracosapentaenoyl-CoA + NADP+  (cytosol)

7. RXN-16130
   (3R,9Z,12Z,15Z,18Z,21Z)-3-hydroxytetracosapentaenoyl-CoA => (2E,9Z,12Z,15Z,18Z,21Z)-tetracosahexaenoyl-CoA + H2O  (cytosol)
   Genes: bin_086_contig5_180996_181799_-

8. RXN-16131
   (2E,9Z,12Z,15Z,18Z,21Z)-tetracosahexaenoyl-CoA + NADPH + H+ => (9Z,12Z,15Z,18Z,21Z)-tetracosapentaenoyl-CoA + NADP+  (cytosol)

9. RXN-16132
   (9Z,12Z,15Z,18Z,21Z)-tetracosapentaenoyl-CoA + dioxygen + 2 a ferrocytochrome b5 + 2 H+ => (6Z,9Z,12Z,15Z,18Z,21Z)-tetracosahexaenoyl-CoA + 2 H2O + 2 a ferricytochrome b5  (cytosol)

10. RXN-16134
   (6Z,9Z,12Z,15Z,18Z,21Z)-tetracosahexaenoyl-CoA + dioxygen => (2E,6Z,9Z,12Z,15Z,18Z,21Z)-tetracosaheptaenoyl-CoA + hydrogen peroxide  (cytosol)

11. enoyl-CoA hydratase
   (2E,6Z,9Z,12Z,15Z,18Z,21Z)-tetracosaheptaenoyl-CoA + H2O => (3S,6Z,9Z,12Z,15Z,18Z,21Z)-3-hydroxytetracosahexaenoyl-CoA  (cytosol)
   Genes: bin_086_contig5_180996_181799_-

12. RXN-16136
   (3S,6Z,9Z,12Z,15Z,18Z,21Z)-3-hydroxytetracosahexaenoyl-CoA + NAD+ => (6Z,9Z,12Z,15Z,18Z,21Z)-3-oxotetracosahexaenoyl-CoA + NADH + H+  (cytosol)

13. acetyl-CoA C-acyltransferase
   (6Z,9Z,12Z,15Z,18Z,21Z)-3-oxotetracosahexaenoyl-CoA + coenzyme A => (4Z,7Z,10Z,13Z,16Z,19Z)-docosahexaenoyl-CoA + acetyl-CoA  (cytosol)
   Genes: bin_086_contig4_472922_474124_-

14. RXN-16103
   (4Z,7Z,10Z,13Z,16Z,19Z)-docosahexaenoyl-CoA + a glycerolipid <=> a [glycerolipid]-(4Z,7Z,10Z,13Z,16Z,19Z)-docosahexaenoate + coenzyme A  (cytosol)

Subsystem: docosahexaenoate biosynthesis III (6-desaturase, mammals)